One subsystem of Path2Models BMID000000142729, a genome-scale metabolic model of Mycobacterium canettii CIPT 140070008: 22 reactions and 24 genes.
The model assigns no subsystems; reactions are grouped by the KEGG pathway of their KEGG reaction, so a group may be only a fragment of its pathway. Arrows are two-way because the pipeline did not curate directions.

1. 10-Formyltetrahydrofolate:L-methionyl-tRNA N-formyltransferase, EC 2.1.2.9
   (6S)-5,6,7,8-tetrahydrofolate + N-formylmethionyl-tRNA(fMet) <-> 10-formyltetrahydrofolate(2-) + Met-tRNA(Met)  (intracellular)
   Genes: BN43_30514

2. L-Methionine:tRNAMet ligase (AMP-forming), EC 6.1.1.10
   H(+) + diphosphate(3-) + AMP + Met-tRNA(Met) <-> ATP + L-methionine zwitterion + tRNA(Met)  (intracellular)
   Genes: BN43_30033

3. L-Cysteine:tRNA(Cys) ligase (AMP-forming), EC 6.1.1.16
   H(+) + ATP + L-cysteine zwitterion + tRNA(Cys) <-> diphosphate(3-) + AMP + L-cysteinyl-tRNA(Cys)  (intracellular)
   Genes: BN43_90082

4. L-glutamate:tRNA(Glu) ligase (AMP-forming), EC 6.1.1.17, 6.1.1.24
   ATP + L-glutamate + tRNA(Glu) <-> diphosphate(3-) + AMP + L-glutamyl-tRNA(Glu)  (intracellular)
   Genes: BN43_40701

5. Glu-tRNA(Gln):L-glutamine amido-ligase(ADP-forming), EC 6.3.5.7
   H2O + ATP + L-glutamine zwitterion + L-glutamyl-tRNA(Glu) <-> 2 H(+) + ADP + L-glutamate + Gln-tRNA(Gln) + phosphate  (intracellular)
   Genes: BN43_40723 or BN43_40725 or BN43_40726

6. Asp-tRNA(Asn):L-glutamine amido-ligase (ADP-forming), EC 6.3.5.6
   H2O + ATP + L-glutamine zwitterion + L-aspartyl-tRNA(Asn) <-> 2 H(+) + ADP + L-glutamate + Asn-tRNA(Asn) + phosphate  (intracellular)
   Genes: BN43_40723 or BN43_40725 or BN43_40726

7. L-Isoleucine:tRNA(Ile) ligase (AMP-forming), EC 6.1.1.5
   H(+) + diphosphate(3-) + AMP + L-isoleucyl-tRNA(Ile) <-> L-isoleucine zwitterion + ATP + tRNA(Ile)  (intracellular)
   Genes: BN43_30662

8. L-Histidine:tRNA(His) ligase (AMP-forming), EC 6.1.1.21
   H(+) + diphosphate(3-) + AMP + L-histidyl-tRNA(His) <-> L-histidine zwitterion + ATP + tRNA(His)  (intracellular)
   Genes: BN43_40255

9. L-Phenylalanine:tRNA(Ala) ligase (AMP-forming), EC 6.1.1.20
   H(+) + diphosphate(3-) + AMP + L-phenylalanyl-tRNA(Phe) <-> ATP + tRNA(Phe) + L-phenylalanine  (intracellular)
   Genes: BN43_30768 or BN43_30769

10. L-Arginine:tRNA(Arg) ligase (AMP-forming), EC 6.1.1.19
   2 H(+) + diphosphate(3-) + AMP + Arg-tRNA(Arg) <-> ATP + L-argininium(1+) + tRNA(Arg)  (intracellular)
   Genes: BN43_30380

11. glycine:tRNA(Gly) ligase (AMP-forming), EC 6.1.1.14
   H(+) + diphosphate(3-) + AMP + glycyl-tRNA(Gly) <-> glycine + ATP + tRNA(Gly)  (intracellular)
   Genes: BN43_40001

12. L-Aspartate:tRNA(Asp) ligase (AMP-forming), EC 6.1.1.12, 6.1.1.23
   ATP + L-aspartate(1-) + tRNA(Asp) <-> diphosphate(3-) + AMP + L-aspartyl-tRNA(Asn)  (intracellular)
   Genes: BN43_40245

13. L-Serine:tRNA(Ser) ligase (AMP-forming), EC 6.1.1.11
   H(+) + diphosphate(3-) + AMP + L-seryl-tRNA(Ser) <-> ATP + L-serine + tRNA(Ser)  (intracellular)
   Genes: BN43_90352

14. L-serine:tRNASec ligase (AMP-forming), EC 6.1.1.11
   H(+) + ATP + L-serine + tRNA(Sec) <-> diphosphate(3-) + AMP + L-seryl-tRNA(Sec)  (intracellular)
   Genes: BN43_90352

15. L-Valine:tRNAVal ligase (AMP-forming), EC 6.1.1.9
   H(+) + diphosphate(3-) + AMP + L-valyl-tRNA(Val) <-> L-valine zwitterion + ATP + tRNA(Val)  (intracellular)
   Genes: BN43_40108

16. L-Alanine:tRNA(Ala) ligase (AMP-forming), EC 6.1.1.7
   H(+) + diphosphate(3-) + AMP + Ala-tRNA(Ala) <-> ATP + L-alanine zwitterion + tRNA(Ala)  (intracellular)
   Genes: BN43_40229

17. L-Lysine:tRNALys ligase (AMP-forming), EC 6.1.1.6
   H(+) + ATP + L-lysinium(1+) + MNXM95609 <-> diphosphate(3-) + AMP + L-lysyl-tRNA(Lys)  (intracellular)
   Genes: BN43_30758 or BN43_90099

18. L-Leucine:tRNA(Leu) ligase (AMP-forming), EC 6.1.1.4
   H(+) + diphosphate(3-) + AMP + Leu-tRNA(Leu) <-> L-leucine zwitterion + ATP + tRNA(Leu)  (intracellular)
   Genes: BN43_10050

19. L-Threonine:tRNA(Thr) ligase (AMP-forming), EC 6.1.1.3
   H(+) + diphosphate(3-) + AMP + L-threonyl-tRNA(Thr) <-> L-threonine zwitterion + ATP + tRNA(Thr)  (intracellular)
   Genes: BN43_40291

20. L-Tryptophan -tRNA(Trp) ligase (AMP-forming), EC 6.1.1.2
   H(+) + diphosphate(3-) + AMP + L-tryptophyl-tRNA(Trp) <-> ATP + tRNA(Trp) + L-tryptophan zwitterion  (intracellular)
   Genes: BN43_60360

21. L-Tyrosine:tRNA(Tyr) ligase (AMP-forming), EC 6.1.1.1
   H(+) + diphosphate(3-) + AMP + L-tyrosyl-tRNA(Tyr) <-> ATP + L-tyrosine zwitterion + tRNA(Tyr)  (intracellular)
   Genes: BN43_30808

22. L-proline:tRNA(Pro) ligase (AMP-forming), EC 6.1.1.15
   H(+) + diphosphate(3-) + AMP + L-prolyl-tRNA(Pro) <-> L-proline + ATP + tRNA(Pro)  (intracellular)
   Genes: BN43_40535

Subsystem: Aminoacyl-tRNA biosynthesis